Clostridium difficile R20291 (csbl/Jenior_CdifficileGENRE_2021): Glycolysis / Gluconeogenesis
Organism: Clostridioides difficile R20291
20 reactions and 18 genes.
The model file names no subsystems; reactions are grouped by the subsystem or pathway that their identifiers have in BiGG, VMH, KEGG or MetaCyc, so a group may be only a fragment of its pathway.

reaction | equation | compartment | EC | gene rule | PMID
ITP:oxaloacetate carboxy-lyase (adding ITP; phosphoenolpyruvate-forming) | Oxaloacetate + ITP ⇌ CO2 + Phosphoenolpyruvate + IDP | cytosol | 4.1.1.32 | 645463.3.peg.2633 | -
ATP:pyruvate 2-O-phosphotransferase | ADP + Phosphoenolpyruvate + H+ → ATP + Pyruvate | cytosol | 2.7.1.40 | 645463.3.peg.3413 | -
(S)-Lactate:NAD+ oxidoreductase | NAD + L-Lactate ⇌ NADH + Pyruvate + H+ | cytosol | 1.1.1.27 | 645463.3.peg.2218 or 645463.3.peg.2218 | -
pyruvate:thiamin diphosphate acetaldehydetransferase (decarboxylating) | Pyruvate + TPP + H+ → CO2 + 2-Hydroxyethyl-ThPP | cytosol | 1.2.4.1, 2.2.1.6, 4.1.1.1 | 645463.3.peg.1494 | -
2-phospho-D-glycerate hydro-lyase (phosphoenolpyruvate-forming) | 2-Phospho-D-glycerate ⇌ H2O + Phosphoenolpyruvate | cytosol | 4.2.1.11 | 645463.3.peg.3215 | -
Salicin 6-phosphate glucohydrolase | H2O + Salicin-6P → beta-D-Glucose 6-phosphate + Saligenin | cytosol | 3.2.1.86 | - | -
beta-D-Glucose 6-phosphate ketol-isomerase | beta-D-Glucose 6-phosphate ⇌ D-fructose-6-phosphate | cytosol | 5.3.1.9 | 645463.3.peg.3339 | -
alpha-D-Glucose 6-phosphate ketol-isomerase | D-glucose-6-phosphate ⇌ beta-D-Glucose 6-phosphate | cytosol | 5.1.3.15, 5.3.1.9 | 645463.3.peg.3339 | -
D-Glyceraldehyde-3-phosphate:NAD+ oxidoreductase(phosphorylating) | NAD + Phosphate + Glyceraldehyde3-phosphate ⇌ NADH + H+ + 1,3-Bisphospho-D-glycerate | cytosol | 1.2.1.12, 1.2.1.59 | 645463.3.peg.1774 or 645463.3.peg.3219 | -
3-phospho-D-glycerate 1,2-phosphomutase | H+ + 1,3-Bisphospho-D-glycerate ⇌ DPG | cytosol | 5.4.2.1, 5.4.2.4 | 645463.3.peg.1577 or 645463.3.peg.2827 | -
GTP:oxaloacetate carboxy-lyase (adding GTP;phosphoenolpyruvate-forming) | Oxaloacetate + GTP → CO2 + GDP + Phosphoenolpyruvate | cytosol | 4.1.1.32 | 645463.3.peg.2633 | -
D-glyceraldehyde-3-phosphate aldose-ketose-isomerase | Glyceraldehyde3-phosphate ⇌ Glycerone-phosphate | cytosol | 5.3.1.1 | 645463.3.peg.3217 | -
Arbutin 6-phosphate glucohydrolase | H2O + Arbutin-6P → Quinol + beta-D-Glucose 6-phosphate | cytosol | 3.2.1.86 | - | -
2-Phospho-D-glycerate 2,3-phosphomutase | 2-Phospho-D-glycerate ⇌ 3-Phosphoglycerate | cytosol | 5.4.2.1, 5.4.2.11, 5.4.2.12 | 645463.3.peg.1824 or 645463.3.peg.3216 | -
ATP:3-phospho-D-glycerate 1-phosphotransferase | ATP + 3-Phosphoglycerate → ADP + 1,3-Bisphospho-D-glycerate | cytosol | 2.7.2.3 | - | -
Ethanol:NAD+ oxidoreductase | NAD + Ethanol ⇌ NADH + H+ + Acetaldehyde | cytosol | 1.1.1.1, 1.1.1.71 | - | -
Acetaldehyde:NAD+ oxidoreductase | H2O + NAD + Acetaldehyde → NADH + Acetate + 2 H+ | cytosol | 1.2.1.3, 1.2.1.5 | 645463.3.peg.2261 | -
Acetyl-CoA synthetase | ATP + CoA + Acetate → PPi + AMP + Acetyl-CoA + H+ | cytosol | 6.2.1.1 | 645463.3.peg.2250 | -
acetyl-CoA:enzyme N6-(dihydrolipoyl)lysine S-acetyltransferase | Acetyl-CoA + Dihydrolipoamide ⇌ CoA + S-Acetyldihydrolipoamide | cytosol | 2.3.1.12 | 645463.3.peg.39 | -
alpha-D-Glucose 1-phosphate 1,6-phosphomutase | Glucose-1-phosphate ⇌ D-glucose-6-phosphate | cytosol | 5.4.2.2, 5.4.2.5 | 645463.3.peg.2244 or 645463.3.peg.3144 | -